2-Acyl-sn-glycero-3-phosphoglycerol (N-C16:0) metabolism (SMP0677170)

Organism: Escherichia coli (strain UTI89 / UPEC)
Category: Metabolite Pathway / Metabolic
Propagated by homology from SMP0653536

Description
The metabolism of 1-Acyl-sn-glycero-3-phosphoethanolamine compounds represents a tightly coordinated sequence of biosynthetic and degradative processes that connect lipid metabolism with central carbon pathways such as glycolysis. The pathway typically begins with the formation of glycerol 3-phosphate, generated through the NADPH-dependent reduction of dihydroxyacetone phosphate (DHAP) by glycerol-3-phosphate dehydrogenase, linking the lipid pathway to glycolytic intermediates. This glycerol 3-phosphate then serves as a foundational scaffold for phospholipid biosynthesis. In the first acylation step, glycerol-3-phosphate acyltransferase transfers an acyl group from a corresponding acyl-CoA (such as lauroyl-, myristoyl-, or palmitoyl-CoA) to the sn-1 position, producing a lysophosphatidic acid (LysoPA) species. A second acyl chain, typically unsaturated, is added at the sn-2 position by 1-acylglycerol-3-phosphate O-acyltransferase, forming a fully acylated phosphatidic acid (PA). This PA is then activated by CDP-diglyceride synthetase using cytidine triphosphate (CTP) to yield CDP-diacylglycerol (CDP-DG), a key intermediate in the biosynthesis of phospholipids. Through the action of phosphatidylserine synthase, L-serine is incorporated to form phosphatidylserine (PS), which is subsequently decarboxylated by phosphatidylserine decarboxylase to produce phosphatidylethanolamine (PE). This PE can then undergo N-acylation of its ethanolamine headgroup, catalyzed by phospholipase A1, which transfers an additional acyl group (often saturated) from an acyl-CoA to form 1-Acyl-sn-glycero-3-phosphoethanolamine (N-acyl-PE). At this point, the N-acyl-PE molecule may function as a membrane-associated signaling or structural lipid. However, it can also be routed back into central metabolism. Glycerophosphoryl diester phosphodiesterase hydrolyzes the compound to yield 1-acyl-sn-glycerol 3-phosphate, ethanolamine, and a proton. The liberated ethanolamine is further catabolized by ethanolamine ammonia-lyase, which converts it into acetaldehyde and ammonia. Acetaldehyde is then oxidized by acetaldehyde dehydrogenase in the presence of NAD⁺ and Coenzyme A to form acetyl-CoA, a core metabolic intermediate that feeds directly into the TCA cycle or glycolysis via the acetyl-CoA.